One carbon pool by folate in Lacticaseibacillus casei UW4
Subsystem of Lactobacillus casei UW4 (Tjmoutinho/Lactobacillus), a genome-scale metabolic model of Lacticaseibacillus casei UW4. It holds 11 reactions and 7 genes.
The model file names no subsystems; reactions are grouped by the subsystem or pathway that their identifiers have in BiGG, VMH, KEGG or MetaCyc, so a group may be only a fragment of its pathway.

- NADP + 5-Methyltetrahydrofolate ⇌ NADPH + H+ + 5-10-Methylenetetrahydrofolate in the cytosol. 5-methyltetrahydrofolate:NADP+ oxidoreductase (EC 1.5.1.20), encoded by 1051661_._3_._peg_._524.
- NADP + 5-10-Methylenetetrahydrofolate ⇌ NADPH + 5-10-Methenyltetrahydrofolate in the cytosol. 5,10-methylenetetrahydrofolate:NADP+ oxidoreductase (EC 1.5.1.5), encoded by 1051661_._3_._peg_._1603 and 1051661_._3_._peg_._1603.
- H2O + 5-10-Methenyltetrahydrofolate ⇌ H+ + 10-Formyltetrahydrofolate in the cytosol. 5,10-Methenyltetrahydrofolate 5-hydrolase(decyclizing) (EC 3.5.4.9), encoded by 1051661_._3_._peg_._1404 or (1051661_._3_._peg_._1603 and 1051661_._3_._peg_._1603).
- ATP + Formate + Tetrahydrofolate ⇌ ADP + Phosphate + 10-Formyltetrahydrofolate in the cytosol. Formate:tetrahydrofolate ligase (ADP-forming) (EC 6.3.4.3), encoded by 1051661_._3_._peg_._1404.
- 2 H+ + Tetrahydrofolate + N-Formyl-GAR ⇌ H2O + 5-10-Methenyltetrahydrofolate + GAR in the cytosol. rxn03005 (EC 2.1.2.2), encoded by 1051661_._3_._peg_._1718.
- H2O + 5-10-Methenyltetrahydrofolate ⇌ H+ + 5-Formyltetrahydrofolate in the cytosol. S-Aminomethyldihydrolipoylprotein:(6S)-tetrahydrofolate aminomethyltransferase (ammonia-forming) (EC 2.1.2.10), encoded by 1051661_._3_._peg_._1718.
- L-Glutamate + 5-Formyltetrahydrofolate ⇌ H+ + Tetrahydrofolate + N-Formyl-L-glutamate in the cytosol. 5-Formyltetrahydrofolate:L-glutamate N-formiminotransferase (EC 2.1.2.5), encoded by 1051661_._3_._peg_._1588.
- NADP + Tetrahydrofolate ⇌ NADPH + H+ + Dihydrofolate in the cytosol. 5,6,7,8-Tetrahydrofolate:NADP+ oxidoreductase (EC 1.5.1.3), encoded by 1051661_._3_._peg_._1326.
- NADP + Dihydrofolate ⇌ NADPH + H+ + Folate in the cytosol. Dihydrofolate:NADP+ oxidoreductase (EC 1.5.1.3), encoded by 1051661_._3_._peg_._1326.
- ATP + 5-Formyltetrahydrofolate → ADP + Phosphate + 5-10-Methenyltetrahydrofolate in the cytosol. 5-Formyltetrahydrofolate cyclo-ligase (ADP-forming) (EC 6.3.3.2), encoded by 1051661_._3_._peg_._638.
- NAD + 5-Methyltetrahydrofolate ⇌ NADH + H+ + 5-10-Methylenetetrahydrofolate in the cytosol. 5-methyltetrahydrofolate:NAD+ oxidoreductase (EC 1.5.1.20), encoded by 1051661_._3_._peg_._524.